Genome-scale metabolic model for hepatocytes, iHepatocytes2322 (SysBioChalmers/EnzymeConstrained_humanModels): Cholesterol biosynthesis 3  (Kandustch-Russell pathway)
Organism: an organism or community that the file does not name
16 reactions and 8 genes.

- H+ + lanosterol + NADPH → 24,25-dihydrolanosterol + NADP+ in the cytosol. HMR_1535 (EC 1.3.1.72), encoded by DHCR24.
- 24,25-dihydrolanosterol + H+ + NADPH + O2 → 4,4-dimethyl-14alpha-hydroxymethyl-5alpha-cholesta-8-en-3beta-ol + H2O + NADP+ in the cytosol. Sterol 14Alpha-Demethylase (EC 1.14.13.70), encoded by CYP51A1.
- 4,4-dimethyl-14alpha-hydroxymethyl-5alpha-cholesta-8-en-3beta-ol + H+ + NADPH + O2 → 4,4-dimethyl-14alpha-formyl-5alpha-cholesta-8-en-3beta-ol + 2 H2O + NADP+ in the cytosol. Sterol 14Alpha-Demethylase (EC 1.14.13.70), encoded by CYP51A1.
- 4,4-dimethyl-14alpha-formyl-5alpha-cholesta-8-en-3beta-ol + H+ + NADPH + O2 → 4,4-dimethyl-5alpha-cholesta-8,14-dien-3-beta-ol + formate + H2O + NADP+ in the cytosol. Sterol 14Alpha-Demethylase (EC 1.14.13.70), encoded by CYP51A1.
- 4,4-dimethyl-5alpha-cholesta-8,14-dien-3-beta-ol + H+ + NADPH → 4,4-dimethyl-5alpha-cholesta-8-en-3-beta-ol + NADP+ in the cytosol. Delta14-Sterol Reductase (EC 1.3.1.70), encoded by TM7SF2.
- 4,4-dimethyl-5alpha-cholesta-8-en-3-beta-ol + H+ + NADPH + O2 → 4alpha-hydroxymethyl-4beta-methyl-5alpha-cholesta-8-en-3beta-ol + H2O + NADP+ in the cytosol. Methylsterol Monooxygenase (EC 1.14.13.72), encoded by MSMO1 or FAXDC2.
- 4alpha-hydroxymethyl-4beta-methyl-5alpha-cholesta-8-en-3beta-ol + H+ + NADPH + O2 → 4alpha-formyl-4beta-methyl-5alpha-cholesta-8-en-3beta-ol + 2 H2O + NADP+ in the cytosol. Methylsterol Monooxygenase (EC 1.14.13.72), encoded by MSMO1 or FAXDC2.
- 4alpha-formyl-4beta-methyl-5alpha-cholesta-8-en-3beta-ol + H+ + NADPH + O2 → 4alpha-carboxy-4beta-methyl-5alpha-cholesta-8-en-3beta-ol + H2O + NADP+ in the cytosol. Methylsterol Monooxygenase (EC 1.14.13.72), encoded by MSMO1 or FAXDC2.
- 4alpha-carboxy-4beta-methyl-5alpha-cholesta-8-en-3beta-ol + NADP+ → 4alpha-methyl-5alpha-cholesta-8-en-3-one + CO2 + H+ + NADPH in the cytosol. 3Beta-Hydroxysteroid-4Alpha-Carboxylate 3-Dehydrogenase (Decarboxylating) (EC 1.1.1.170), encoded by NSDHL.
- 4alpha-methyl-5alpha-cholesta-8-en-3-one + H+ + NADPH → 4alpha-methyl-cholesta-8-enol + NADP+ in the cytosol. 3Beta-Hydroxysteroid 3-Dehydrogenase (EC 1.1.1.270), encoded by HSD17B7.
- 4alpha-methyl-cholesta-8-enol + H+ + NADPH + O2 → 4alpha-hydroxymethyl-5alpha-cholesta-8-en-3beta-ol + H2O + NADP+ in the cytosol. Methylsterol Monooxygenase (EC 1.14.13.72), encoded by MSMO1 or FAXDC2.
- 4alpha-hydroxymethyl-5alpha-cholesta-8-en-3beta-ol + H+ + NADPH + O2 → 4alpha-formyl-5alpha-cholesta-8-en-3beta-ol + 2 H2O + NADP+ in the cytosol. Methylsterol Monooxygenase (EC 1.14.13.72), encoded by MSMO1 or FAXDC2.
- 4alpha-formyl-5alpha-cholesta-8-en-3beta-ol + H+ + NADPH + O2 → 4alpha-carboxy-5alpha-cholesta-8-en-3beta-ol + H2O + NADP+ in the cytosol. Methylsterol Monooxygenase (EC 1.14.13.72), encoded by MSMO1 or FAXDC2.
- 4alpha-carboxy-5alpha-cholesta-8-en-3beta-ol + NADP+ → 5alpha-cholesta-8-en-3-one + CO2 + H+ + NADPH in the cytosol. 3Beta-Hydroxysteroid-4Alpha-Carboxylate 3-Dehydrogenase (Decarboxylating) (EC 1.1.1.170), encoded by NSDHL.
- 5alpha-cholesta-8-en-3-one + H+ + NADPH → cholestenol + NADP+ in the cytosol. 3Beta-Hydroxysteroid 3-Dehydrogenase (EC 1.1.1.270), encoded by HSD17B7.
- cholestenol → lathosterol in the cytosol. HMR_1553 (EC 5.3.3.5), encoded by EBP.